Metabolic pathways - Phocoena sinus (vaquita) (part 15 of 15)
KEGG pathway psiu01100
Organism: Phocoena sinus (vaquita) (Eukaryotes > Animals > Mammals > Artiodactyla)
The steps and any description are KEGG's general ones. This genome's genes are matched to them by orthology.

## Other genes on the map
* CHST9 (116738960): carbohydrate 4-sulfotransferase 9 [K09673; EC 2.8.2.-]
* CHST10 (116764314): carbohydrate 3-sulfotransferase 10 [K09674; EC 2.8.2.-]
* B3GAT2 (116763789): galactosylgalactosylxylosylprotein 3-beta-glucuronosyltransferase 2 [K10157; EC 2.4.1.135]
* FADS1 (116757880): acyl-CoA (8-3)-desaturase isoform X1 [K10224; EC 1.14.19.44]
* 116739906: NADH dehydrogenase [ubiquinone] 1 beta subcomplex subunit 11, mitochondrial-like [K11351]
* NDUFB11 (116747426): NADH dehydrogenase [ubiquinone] 1 beta subcomplex subunit 11, mitochondrial [K11351]
* 116751927: NADH dehydrogenase [ubiquinone] 1 alpha subcomplex subunit 12-like [K11352]
* NDUFA12 (116760773): NADH dehydrogenase [ubiquinone] 1 alpha subcomplex subunit 12 [K11352]
* NDUFA13 (116752179): NADH dehydrogenase [ubiquinone] 1 alpha subcomplex subunit 13 [K11353]
* PDHX (116758214): dihydrolipoamide dehydrogenase-binding protein of pyruvate dehydrogenase complex [K13997]
* PFKFB1 (116748052): 6-phosphofructo-2-kinase/fructose-2, 6-bisphosphatase 1 isoform X1 [K19028; EC 2.7.1.105, 3.1.3.46]
* PFKFB2 (116740884): 6-phosphofructo-2-kinase/fructose-2, 6-bisphosphatase 2 isoform X1 [K19029; EC 2.7.1.105, 3.1.3.46]
* PFKFB4 (116762894): 6-phosphofructo-2-kinase/fructose-2, 6-bisphosphatase 4 isoform X1 [K19030; EC 2.7.1.105, 3.1.3.46]

## Modules complete in this genome
* Steroid hormone biosynthesis, cholesterol => pregnenolone => progesterone (M00107)
* C21-Steroid hormone biosynthesis, progesterone => cortisol/cortisone (M00109)
* C19/C18-Steroid hormone biosynthesis, pregnenolone => androstenedione => estrone (M00110)
* Serine biosynthesis, glycerate-3P => serine (M00020)
* GABA (gamma-Aminobutyrate) shunt (M00027)
* Thyroid hormone biosynthesis, tyrosine => triiodothyronine/thyroxine (M00043)
* C10-C20 isoprenoid biosynthesis, non-plant eukaryotes (M00367)
* Urea cycle (M00029)
* Methionine degradation (M00035)
* Ubiquinone biosynthesis, eukaryotes, 4-hydroxybenzoate + polyprenyl-PP => ubiquinone (M00128)
* Ascorbate biosynthesis, animals, glucose-1P => ascorbate (M00129)
* Pyrimidine degradation, uracil => beta-alanine, thymine => 3-aminoisobutanoate (M00046)
* De novo purine biosynthesis, PRPP + glutamine => IMP (M00048)
* Adenine ribonucleotide biosynthesis, IMP => ADP,ATP (M00049)
* Guanine ribonucleotide biosynthesis, IMP => GDP,GTP (M00050)
* Pyrimidine ribonucleotide biosynthesis, UMP => UDP/UTP,CDP/CTP (M00052)
* Inositol phosphate metabolism, PI=> PIP2 => Ins(1,4,5)P3 => Ins(1,3,4,5)P4 (M00130)
* Inositol phosphate metabolism, Ins(1,3,4,5)P4 => Ins(1,3,4)P3 => myo-inositol (M00131)
* Inositol phosphate metabolism, Ins(1,3,4)P3 => phytate (M00132)
* Polyamine biosynthesis, arginine => ornithine => putrescine (M00134)
* Lysine degradation, lysine => saccharopine => acetoacetyl-CoA (M00032)
* Deoxyribonucleotide biosynthesis, ADP/GDP/CDP/UDP => dATP/dGTP/dCTP/dUTP (M00053)
* Methionine salvage pathway (M00034)
* Leucine degradation, leucine => acetoacetate + acetyl-CoA (M00036)
* beta-Oxidation, acyl-CoA synthesis (M00086)
* GABA biosynthesis, eukaryotes, putrescine => GABA (M00135)
* GPI-anchor biosynthesis, core oligosaccharide (M00065)
* Lactosylceramide biosynthesis (M00066)
* C1-unit interconversion, eukaryotes (M00141)
* N-glycan precursor biosynthesis (M00055)
* Glycosaminoglycan biosynthesis, linkage tetrasaccharide (M00057)
* Glycosaminoglycan biosynthesis, chondroitin sulfate backbone (M00058)
* Glycosaminoglycan biosynthesis, heparan sulfate backbone (M00059)
* Cysteine biosynthesis, homocysteine + serine => cysteine (M00338)
* Melatonin biosynthesis, animals, tryptophan => serotonin => melatonin (M00037)
* Tryptophan metabolism, tryptophan => kynurenine => 2-aminomuconate (M00038)
* Catecholamine biosynthesis, tyrosine => dopamine => noradrenaline => adrenaline (M00042)
* Tyrosine degradation, tyrosine => homogentisate (M00044)
* Histidine degradation, histidine => N-formiminoglutamate => glutamate (M00045)
* Creatine pathway (M00047)
* NADH dehydrogenase (ubiquinone) Fe-S protein/flavoprotein complex, mitochondria (M00143)
* NADH dehydrogenase (ubiquinone) 1 alpha subcomplex (M00146)
* NADH dehydrogenase (ubiquinone) 1 beta subcomplex (M00147)
* Succinate dehydrogenase (ubiquinone) (M00148)
* Citrate cycle, first carbon oxidation, oxaloacetate => 2-oxoglutarate (M00010)
* Citrate cycle, second carbon oxidation, 2-oxoglutarate => oxaloacetate (M00011)
* Glycolysis, core module involving three-carbon compounds (M00002)
* Gluconeogenesis, oxaloacetate => fructose-6P (M00003)
* Pentose phosphate pathway (Pentose phosphate cycle) (M00004)
* PRPP biosynthesis, ribose-5P => PRPP (M00005)
* Pentose phosphate pathway, oxidative phase, glucose-6P => ribulose-5P (M00006)
* Glycolysis (Embden-Meyerhof pathway), glucose => pyruvate (M00001)
* Glutathione biosynthesis, glutamate => glutathione (M00118)
* Fatty acid elongation in endoplasmic reticulum (M00415)
* Pentose phosphate pathway, non-oxidative phase, fructose-6P => ribose-5P (M00007)
* Citrate cycle (TCA cycle, Krebs cycle) (M00009)
* Cholecalciferol biosynthesis (M00103)
* Conjugated bile acid biosynthesis, cholate => taurocholate/glycocholate (M00106)
* Glucuronate pathway (uronate pathway) (M00014)
* Proline biosynthesis, glutamate => proline (M00015)
* Coenzyme A biosynthesis, pantothenate => CoA (M00120)
* C5 isoprenoid biosynthesis, mevalonate pathway (M00095)
* Acylglycerol degradation (M00098)
* Sphingosine biosynthesis (M00099)
* Sphingosine degradation (M00100)
* Cholesterol biosynthesis, FPP => cholesterol (M00101)
* Propanoyl-CoA metabolism, propanoyl-CoA => succinyl-CoA (M00741)
* UDP-Glc biosynthesis, Glc => UDP-Glc (M00549)
* Betaine biosynthesis, choline => betaine (M00555)
* Glycine cleavage system (M00621)
* Galactose degradation, Leloir pathway, galactose => alpha-D-glucose-1P (M00632)
* UDP-Gal biosynthesis, Gal => UDP-Gal (M00554)
* Sulfoglycolipids biosynthesis, ceramide/1-alkyl-2-acylglycerol => sulfatide/seminolipid (M00067)
* Glycosphingolipid biosynthesis, globo-series, LacCer => Gb4Cer (M00068)
* Glycosphingolipid biosynthesis, ganglio series, LacCer => GT3 (M00069)
* Glycosphingolipid biosynthesis, lacto-series, LacCer => Lc4Cer (M00070)
* Glycosphingolipid biosynthesis, neolacto-series, LacCer => nLc4Cer (M00071)
* N-glycosylation by oligosaccharyltransferase (M00072)
* N-glycan precursor trimming (M00073)
* N-glycan biosynthesis, complex type (M00075)
* Dermatan sulfate degradation (M00076)
* Chondroitin sulfate degradation (M00077)
* V-type ATPase, eukaryotes (M00160)
* Heparan sulfate degradation (M00078)
* Keratan sulfate degradation (M00079)
* Fatty acid biosynthesis, initiation (M00082)
* Fatty acid biosynthesis, elongation (M00083)
* Pyruvate oxidation, pyruvate => acetyl-CoA (M00307)
* Fatty acid elongation in mitochondria (M00085)
* beta-Oxidation (M00087)
* Triacylglycerol biosynthesis (M00089)
* Phosphatidylcholine (PC) biosynthesis, choline => PC (M00090)
* Phosphatidylcholine (PC) biosynthesis, PE => PC (M00091)
* Phosphatidylethanolamine (PE) biosynthesis, ethanolamine => PE (M00092)
* Ceramide biosynthesis (M00094)
* beta-Oxidation, peroxisome, VLCFA (M00861)
* Fatty acid biosynthesis in mitochondria, animals (M00873)
* Heme biosynthesis, animals and fungi, glycine => heme (M00868)
* Tetrahydrobiopterin biosynthesis, GTP => BH4 (M00842)
* Arginine biosynthesis, ornithine => arginine (M00844)
* Glycogen degradation, glycogen => glucose-6P (M00855)
* Glycogen biosynthesis, glucose-1P => glycogen/starch (M00854)
* Lipoic acid biosynthesis, eukaryotes, octanoyl-ACP => dihydrolipoyl-H (M00882)
* Lipoic acid biosynthesis, animals and bacteria, octanoyl-ACP => dihydrolipoyl-H => dihydrolipoyl-E2 (M00883)
* Molybdenum cofactor biosynthesis, GTP => molybdenum cofactor (M00880)
* UDP-GlcNAc biosynthesis, eukaryotes, Fru-6P => UDP-GlcNAc (M00892)
* O-glycan biosynthesis, mannose type (core M3) (M00872)
* beta-Oxidation, peroxisome, tri/dihydroxycholestanoyl-CoA => choloyl/chenodeoxycholoyl-CoA (M00862)
* Pyrimidine deoxyribonucleotide biosynthesis, UDP => dTTP (M00938)
* Proline degradation, proline => glutamate (M00970)
* Proline metabolism (M00972)
* Guanine ribonucleotide degradation, GMP => Urate (M00959)
* CMP-Neu5Ac/Neu5Gc biosynthesis, animals, UDP-GlcNAc => CMP-Neu5Ac => CMP-Neu5Gc (M00955)
* Betaine metabolism, animals, betaine => glycine (M00974)
* Adenine ribonucleotide degradation, AMP => Urate (M00958)
* NAD biosynthesis, tryptophan => quinolinate => NAD (M00912)
* GDP-L-Fuc biosynthesis, GDP-Man => GDP-L-Fuc (M01016)
* C19-Steroid hormone biosynthesis (androgen backdoor pathway), pregnenolone => androsterone => dihydrotestosterone (M00977)
* GPI-anchor remodeling (M00983)
* UDP-GlcNAc biosynthesis, GlcNAc => UDP-GlcNAc (M01003)
* GDP-Man biosynthesis, Man => GDP-Man (M01015)
* GDP-L-Fuc biosynthesis, L-Fuc => GDP-L-Fuc (M01001)
* GDP-Man biosynthesis, Fru-6P => GDP-Man (M01000)
* C19-Steroid hormone biosynthesis, pregnenolone => testosterone => dihydrotestosterone (M00976)

## Related pathways
* Glycolysis / Gluconeogenesis; Citrate cycle (TCA cycle); Pentose phosphate pathway; Pentose and glucuronate interconversions; Fructose and mannose metabolism; Galactose metabolism; Ascorbate and aldarate metabolism; Fatty acid biosynthesis; Fatty acid elongation; Fatty acid degradation; Steroid biosynthesis; Primary bile acid biosynthesis; Ubiquinone and other terpenoid-quinone biosynthesis; Steroid hormone biosynthesis; Oxidative phosphorylation; Arginine biosynthesis; Purine metabolism; Caffeine metabolism; Pyrimidine metabolism; Alanine, aspartate and glutamate metabolism; Glycine, serine and threonine metabolism; Cysteine and methionine metabolism; Valine, leucine and isoleucine degradation; Valine, leucine and isoleucine biosynthesis; Lysine degradation; Arginine and proline metabolism; Histidine metabolism; Tyrosine metabolism; Phenylalanine metabolism; Tryptophan metabolism; Phenylalanine, tyrosine and tryptophan biosynthesis; beta-Alanine metabolism; Taurine and hypotaurine metabolism; Phosphonate and phosphinate metabolism; Selenocompound metabolism; D-Amino acid metabolism; Glutathione metabolism; Starch and sucrose metabolism; N-Glycan biosynthesis; Other glycan degradation; Mucin type O-glycan biosynthesis; Various types of N-glycan biosynthesis; Other types of O-glycan biosynthesis; Mannose type O-glycan biosynthesis; Amino sugar and nucleotide sugar metabolism; Neomycin, kanamycin and gentamicin biosynthesis; Glycosaminoglycan degradation; Glycosaminoglycan biosynthesis - chondroitin sulfate / dermatan sulfate; Glycosaminoglycan biosynthesis - keratan sulfate; Glycosaminoglycan biosynthesis - heparan sulfate / heparin; Glycerolipid metabolism; Inositol phosphate metabolism; Glycosylphosphatidylinositol (GPI)-anchor biosynthesis; Glycerophospholipid metabolism; Ether lipid metabolism; Arachidonic acid metabolism; Linoleic acid metabolism; alpha-Linolenic acid metabolism; Sphingolipid metabolism; Glycosphingolipid biosynthesis - lacto and neolacto series; Glycosphingolipid biosynthesis - globo and isoglobo series; Glycosphingolipid biosynthesis - ganglio series; Pyruvate metabolism; Glyoxylate and dicarboxylate metabolism; Propanoate metabolism; Butanoate metabolism; One carbon pool by folate; Thiamine metabolism; Riboflavin metabolism; Vitamin B6 metabolism; Nicotinate and nicotinamide metabolism; Pantothenate and CoA biosynthesis; Biotin metabolism; Lipoic acid metabolism; Folate biosynthesis; Retinol metabolism; Porphyrin metabolism; Terpenoid backbone biosynthesis; Nitrogen metabolism; Sulfur metabolism; Metabolism of xenobiotics by cytochrome P450; Drug metabolism - cytochrome P450; Drug metabolism - other enzymes; Biosynthesis of unsaturated fatty acids
